AGORA 1.03 Bacteroides xylanisolvens SD CC 1b: Glycine, serine, alanine, and threonine metabolism
Organism: Bacteroides xylanisolvens SD CC 1b
21 reactions and 24 genes.

1. aspartate kinase, irreversible (ASPKi)
   L-aspartate(1-) + ATP => 4-Phospho-L-aspartate + ADP  (cytosol)
   Genes: 702447.3.peg.4273 or 702447.3.peg.4407 or 702447.3.peg.4579 or 702447.3.peg.4779

2. aspartate-semialdehyde dehydrogenase (ASAD), EC 1.2.1.11
   L-Aspartate 4-semialdehyde + NADP+ + phosphate <=> 4-Phospho-L-aspartate + H+ + NADPH  (cytosol)
   Genes: 702447.3.peg.678

3. Choline sulfate sulfohydrolase (CHOLSH), EC 3.1.6.6
   Choline sulfate + H2O => Choline + H+ + sulfate  (cytosol)
   Genes: 702447.3.peg.1378 or 702447.3.peg.156

4. glycerate dehydrogenase (GLYD)
   H+ + 3-hydroxypyruvate + NADH <=> D-glycerate + NAD+  (cytosol)
   Genes: 702447.3.peg.3679

5. Glycerate dehydrogenase (NADP) (GLYDy)
   H+ + 3-hydroxypyruvate + NADPH <=> D-glycerate + NADP+  (cytosol)
   Genes: 702447.3.peg.3679

6. homoserine dehydrogenase (NADH) (HSDx)
   L-homoserine + NAD+ <=> L-Aspartate 4-semialdehyde + H+ + NADH  (cytosol)
   Genes: 702447.3.peg.4579

7. homoserine dehydrogenase (NADPH) (HSDy), EC 1.1.1.3
   L-homoserine + NADP+ <=> L-Aspartate 4-semialdehyde + H+ + NADPH  (cytosol)
   Genes: 702447.3.peg.4579

8. homoserine kinase (HSK), EC 2.7.1.39
   ATP + L-homoserine => ADP + H+ + O-phosphonato-L-homoserine(2-)  (cytosol)
   Genes: 702447.3.peg.4580 or 702447.3.peg.761

9. Threonine Synthase (THRS), EC 4.2.3.1
   H2O + O-phosphonato-L-homoserine(2-) => phosphate + L-threonine  (cytosol)
   Genes: 702447.3.peg.4581

10. Threonine aldolase (THRAi)
   L-threonine => acetaldehyde + Glycine  (cytosol)
   Genes: 702447.3.peg.265

11. glycine-cleavage complex (GCCa), EC 1.4.4.2
   Glycine + H+ + Lipoylprotein => S-Aminomethyldihydrolipoylprotein + CO2  (cytosol)
   Genes: 702447.3.peg.1961

12. glycine cleavage complex (GCCb), EC 2.1.2.10
   S-Aminomethyldihydrolipoylprotein + 5,6,7,8-Tetrahydrofolate => Dihydrolipolprotein + 5,10-Methylenetetrahydrofolate + Ammonium  (cytosol)
   Genes: 702447.3.peg.3204 and 702447.3.peg.3902

13. glycine-cleavage complex (GCCc), EC 1.8.1.4
   Dihydrolipolprotein + NAD+ => H+ + Lipoylprotein + NADH  (cytosol)
   Genes: (702447.3.peg.1961 and 702447.3.peg.3902) or 702447.3.peg.3902 or 702447.3.peg.4709

14. Glycine Hydroxymethyltransferase, Reversible (GHMT2r), EC 2.1.2.1
   L-serine + 5,6,7,8-Tetrahydrofolate <=> Glycine + H2O + 5,10-Methylenetetrahydrofolate  (cytosol)
   Genes: 702447.3.peg.3851

15. glycine C-acetyltransferase (GLYAT), EC 2.3.1.29, 2.3.1.37
   Acetyl-CoA + Glycine <=> L-2-amino-3-oxobutanoic acid + CoA  (cytosol)
   Genes: 702447.3.peg.1998 or 702447.3.peg.4784

16. L-2-amino-3-oxobutanoate decarboxylation (spontaneous) (AOBUTDs), EC 1.1.1.381
   L-2-amino-3-oxobutanoic acid + H+ => ammonioacetone + CO2  (cytosol)

17. L-threonine dehydrogenase (THRD), EC 1.1.1.103
   NAD+ + L-threonine => L-2-amino-3-oxobutanoic acid + H+ + NADH  (cytosol)
   Genes: 702447.3.peg.4785

18. L-Threonine Deaminase (THRD_L), EC 4.3.1.19
   L-threonine => 2-Oxobutanoate + Ammonium  (cytosol)

19. 3-Phospho-D-glycerateNAD+ 2-oxidoreductase (PGCDr)
   3-Phospho-D-glycerate + NAD+ <=> 3-phosphonatooxypyruvate(3-) + H+ + NADH  (cytosol)
   Genes: 702447.3.peg.1899 or 702447.3.peg.1955

20. Phosphoserine Transaminase (PSERT), EC 2.6.1.52
   3-phosphonatooxypyruvate(3-) + L-glutamate(1-) => 2-Oxoglutarate + O-Phospho-L-serine  (cytosol)
   Genes: 702447.3.peg.1954

21. Phosphoserine Phosphatase (L-Serine) (PSP_L), EC 3.1.3.3
   H2O + O-Phospho-L-serine => phosphate + L-serine  (cytosol)
   Genes: 702447.3.peg.2073

Genes: 702447.3.peg.678, 702447.3.peg.4273, 702447.3.peg.4407, 702447.3.peg.4579, 702447.3.peg.4779, 702447.3.peg.1378, 702447.3.peg.156, 702447.3.peg.1961, 702447.3.peg.3204, 702447.3.peg.3902, 702447.3.peg.4709, 702447.3.peg.3851, 702447.3.peg.1998, 702447.3.peg.4784, 702447.3.peg.3679, 702447.3.peg.4580, 702447.3.peg.761, 702447.3.peg.1899, 702447.3.peg.1955, 702447.3.peg.1954, 702447.3.peg.2073, 702447.3.peg.265, 702447.3.peg.4785, 702447.3.peg.4581